A KEGG organism pathway
Organism: Cytobacillus gottheilii (Prokaryotes > Bacteria > Bacilli > Cytobacillus)
Genes are placed on KEGG's reference pathway by orthology. The organism may not use every step.
Only part of this genome's gene assignments is listed here. (part 5 of 7)

[Further reactions]
* S-Adenosyl-L-methionine <=> S-Adenosyl-L-homocysteine. S-Adenosyl-L-methionine + DNA cytosine <=> S-Adenosyl-L-homocysteine + 5-Methylcytosine in DNA (R04858, EC 2.1.1.37). Catalysed by DNA (cytosine-5)-methyltransferase 1: J1899_05970, J1899_07995, dcm (J1899_18565).
* 1D-myo-Inositol 3-phosphate <=> myo-Inositol. 1D-myo-Inositol 3-phosphate + H2O <=> myo-Inositol + Orthophosphate (R01187, EC 3.1.3.25). Catalysed by myo-inositol-1(or 4)-monophosphatase: J1899_08890.
* N4-Acetylaminobutanal <=> 4-Acetamidobutanoate. N4-Acetylaminobutanal + NAD+ + H2O <=> 4-Acetamidobutanoate + NADH + H+ (R05050, EC 1.2.1.3). Catalysed by aldehyde dehydrogenase (NAD+): J1899_05065, J1899_12310, J1899_19185.
* 1-Acyl-sn-glycerol 3-phosphate <=> Phosphatidate. Phosphatidate + CoA <=> 1-Acyl-sn-glycerol 3-phosphate + Acyl-CoA (R02241, EC 2.3.1.51). Catalysed by 1-acyl-sn-glycerol-3-phosphate acyltransferase: J1899_03745, J1899_14260.
* dTDP-4-dehydro-beta-L-rhamnose <=> dTDP-L-rhamnose. dTDP-L-rhamnose + NADP+ <=> dTDP-4-dehydro-beta-L-rhamnose + NADPH + H+ (R02777, EC 1.1.1.133). Catalysed by dTDP-4-dehydrorhamnose reductase: J1899_11200.
* [Lipoyl-carrier protein E2]-N6-octanoyl-L-lysine <=> Enzyme N6-(dihydrolipoyl)lysine. [Lipoyl-carrier protein E2]-N6-octanoyl-L-lysine + [Fe-S] cluster scaffold protein carrying a [4Fe-4S]2+ cluster + 2 S-Adenosyl-L-methionine + 2 Reduced [2Fe-2S] ferredoxin + 8 H+ <=> Enzyme N6-(dihydrolipoyl)lysine + [Fe-S] cluster scaffold protein + 2 Hydrogen sulfide + 4 Fe2+ + 2 L-Methionine + 2 5'-Deoxyadenosine + 2 Oxidized [2Fe-2S] ferredoxin (R12423, EC 2.8.1.8). Catalysed by lipoyl synthase: lipA.
* 2,5-Dioxopentanoate <=> 2-Oxoglutarate. 2,5-Dioxopentanoate + NADP+ + H2O <=> 2-Oxoglutarate + NADPH + H+ (R00264, EC 1.2.1.3). Catalysed by aldehyde dehydrogenase (NAD+): J1899_05065, J1899_12310, J1899_19185.
* D-glycero-alpha-D-manno-Heptose 1,7-bisphosphate <=> D-glycero-alpha-D-manno-Heptose 1-phosphate. D-glycero-alpha-D-manno-Heptose 1,7-bisphosphate + H2O <=> D-glycero-alpha-D-manno-Heptose 1-phosphate + Orthophosphate (R09771, EC 3.1.3.83). Catalysed by D-glycero-D-manno-heptose 1,7-bisphosphate phosphatase: J1899_06915.
* 4-Aminobutanoate <=> Succinate semialdehyde. 4-Aminobutanoate + 2-Oxoglutarate <=> Succinate semialdehyde + L-Glutamate (R01648, EC 2.6.1.19). Catalysed by 4-aminobutyrate aminotransferase / (S)-3-amino-2-methylpropionate transaminase / 5-aminovalerate transaminase: gabT.
* alpha-D-Glucose 6-phosphate <=> D-Glucose 1-phosphate. D-Glucose 1-phosphate <=> alpha-D-Glucose 6-phosphate (R00959, EC 5.4.2.2). Catalysed by phosphoglucomutase: J1899_06635.
* Fe-coproporphyrin III <=> Heme. Fe-coproporphyrin III + 2 S-Adenosyl-L-methionine <=> Heme + 2 CO2 + 2 5'-Deoxyadenosine + 2 L-Methionine (R12002, EC 1.3.98.6). Catalysed by AdoMet-dependent heme synthase: J1899_18220.
* L-Arogenate <=> L-Phenylalanine. L-Arogenate <=> L-Phenylalanine + H2O + CO2 (R00691, EC 4.2.1.51). Catalysed by prephenate dehydratase: pheA.
* L-Glutamate 5-semialdehyde <=> L-Glutamate. L-Glutamate 5-semialdehyde + NADP+ + H2O <=> L-Glutamate + NADPH + H+ (R13148, EC 1.2.1.88). Catalysed by 1-pyrroline-5-carboxylate dehydrogenase: pruA (J1899_02725).
* Hexadecanoic acid <=> Palmitoyl-CoA. ATP + Hexadecanoic acid + CoA <=> AMP + Palmitoyl-CoA + Diphosphate (R01280, EC 6.2.1.3). Catalysed by long-chain-fatty-acid---CoA ligase: J1899_07110, J1899_16550.
* D-Ribose 5-phosphate <=> 5-Phospho-alpha-D-ribose 1-diphosphate. ATP + D-Ribose 5-phosphate <=> AMP + 5-Phospho-alpha-D-ribose 1-diphosphate (R01049, EC 2.7.6.1). Catalysed by ribose-phosphate pyrophosphokinase: J1899_00310.
* D-Ribose 5-phosphate + D-Glyceraldehyde 3-phosphate + L-Glutamine <=> Pyridoxal phosphate. D-Ribose 5-phosphate + D-Glyceraldehyde 3-phosphate + L-Glutamine <=> Pyridoxal phosphate + L-Glutamate + 3 H2O + Orthophosphate (R10089, EC 4.3.3.6). Catalysed by pyridoxal 5'-phosphate synthase pdxS subunit: pdxS (J1899_00085); pyridoxal 5'-phosphate synthase pdxT subunit: pdxT (J1899_00090).
* 2-Oxoadipate <=> Glutaryl-CoA. 2-Oxoadipate + CoA + NAD+ <=> Glutaryl-CoA + CO2 + NADH + H+ (R01933, EC 1.2.1.-). Catalysed by dihydrolipoyl dehydrogenase: lpdA; 2-oxoglutarate dehydrogenase E2 component (dihydrolipoamide succinyltransferase): odhB.
* Presqualene diphosphate <=> 4,4'-Diapophytoene. Presqualene diphosphate <=> 4,4'-Diapophytoene + Diphosphate (R09793, EC 2.5.1.96). Catalysed by 4,4'-diapophytoene synthase: J1899_01865.
* Glucosyl-4,4'-diaponeurosporenoate <=> Staphyloxanthin (R07656, EC 2.3.1.-). Catalysed by glycosyl-4,4'-diaponeurosporenoate acyltransferase: J1899_01880.
* Malonyl-[acyl-carrier protein] + Hexadecanoyl-[acp] <=> 3-Oxostearoyl-[acp]. Hexadecanoyl-[acp] + Malonyl-[acyl-carrier protein] <=> 3-Oxostearoyl-[acp] + Acyl-carrier protein + CO2 (R07762, EC 2.3.1.179). Catalysed by 3-oxoacyl-[acyl-carrier-protein] synthase II: fabF.
* 3-Oxostearoyl-[acp] <=> (3R)-3-Hydroxyoctadecanoyl-[acyl-carrier protein]. 3-Oxostearoyl-[acp] + NADPH + H+ <=> (3R)-3-Hydroxyoctadecanoyl-[acyl-carrier protein] + NADP+ (R07763, EC 1.1.1.100). Catalysed by 3-oxoacyl-[acyl-carrier protein] reductase: J1899_05060, J1899_06545, fabG, J1899_10025, J1899_11960, J1899_13335.
* (3R)-3-Hydroxyoctadecanoyl-[acyl-carrier protein] <=> (2E)-Octadecenoyl-[acp]. (3R)-3-Hydroxyoctadecanoyl-[acyl-carrier protein] <=> (2E)-Octadecenoyl-[acp] + H2O (R07764, EC 2.3.1.-, 4.2.1.-). Catalysed by 3-hydroxyacyl-[acyl-carrier-protein] dehydratase: fabZ.
* (2E)-Octadecenoyl-[acp] <=> Octadecanoyl-[acyl-carrier protein]. (2E)-Octadecenoyl-[acp] + NADH + H+ <=> Octadecanoyl-[acyl-carrier protein] + NAD+ (R07765, EC 1.3.1.9). Catalysed by enoyl-[acyl-carrier protein] reductase I: fabI.
* Octanoic acid <=> [Lipoyl-carrier protein E2]-N6-octanoyl-L-lysine. ATP + Octanoic acid + Lipoyl-carrier protein E2 <=> [Lipoyl-carrier protein E2]-N6-octanoyl-L-lysine + AMP + Diphosphate (R12429, EC 6.3.1.20). Catalysed by lipoate---protein ligase: J1899_07105.
* Retinol <=> Retinal. Retinol + NAD+ <=> Retinal + NADH + H+ (R02124, EC 1.1.1.1). Catalysed by S-(hydroxymethyl)glutathione dehydrogenase / alcohol dehydrogenase: J1899_03255, J1899_05435, J1899_12195.
* CoA <=> Acyl-carrier protein. CoA + Apo-[acyl-carrier protein] <=> Adenosine 3',5'-bisphosphate + Acyl-carrier protein (R01625, EC 2.7.8.7). Catalysed by holo-[acyl-carrier protein] synthase: J1899_01935.
* Butanoyl-CoA <=> Acetoacetyl-CoA. Butanoyl-CoA + Acetoacetate <=> Butanoic acid + Acetoacetyl-CoA (R01365, EC 2.8.3.9). Catalysed by acetate CoA/acetoacetate CoA-transferase alpha subunit: J1899_13495.
* Acetoacetyl-CoA <=> Acetoacetate. Succinyl-CoA + Acetoacetate <=> Succinate + Acetoacetyl-CoA (R00410, EC 2.8.3.5). Catalysed by 3-oxoacid CoA-transferase subunit A: J1899_14570; 3-oxoacid CoA-transferase subunit B: J1899_14565.
* Acetoacetyl-CoA <=> Acetoacetate. Acetoacetyl-CoA + Acetate <=> Acetoacetate + Acetyl-CoA (R01359, EC 2.8.3.8). Catalysed by acetate CoA/acetoacetate CoA-transferase alpha subunit: J1899_13495.
* Acetoacetyl-CoA <=> (S)-3-Hydroxybutanoyl-CoA. (S)-3-Hydroxybutanoyl-CoA + NADP+ <=> Acetoacetyl-CoA + NADPH + H+ (R01976, EC 1.1.1.157). Catalysed by 3-hydroxybutyryl-CoA dehydrogenase: J1899_21090.
* (R)-3-Hydroxybutanoyl-CoA <=> Poly-beta-hydroxybutyrate. n (R)-3-Hydroxybutanoyl-CoA <=> Poly-beta-hydroxybutyrate + n CoA (R04254, EC 2.3.1.304). Catalysed by poly[(R)-3-hydroxyalkanoate] polymerase subunit PhaC: J1899_18195.
* 3-Oxopropanoate <=> beta-Alanine. beta-Alanine + 2-Oxoglutarate <=> 3-Oxopropanoate + L-Glutamate (R00908, EC 2.6.1.19). Catalysed by 4-aminobutyrate aminotransferase / (S)-3-amino-2-methylpropionate transaminase / 5-aminovalerate transaminase: gabT.
* Propanoyl-CoA <=> Propanoyl phosphate. Propanoyl-CoA + Orthophosphate <=> Propanoyl phosphate + CoA (R00921, EC 2.3.1.8). Catalysed by phosphate acetyltransferase: pta.
* Propanoyl-CoA <=> 2-Methylacetoacetyl-CoA. Propanoyl-CoA + Acetyl-CoA <=> CoA + 2-Methylacetoacetyl-CoA (R00927, EC 2.3.1.16). Catalysed by acetyl-CoA acyltransferase: J1899_18915.
* Propanoyl-CoA <=> Enzyme N6-(S-propyldihydrolipoyl)lysine. Propanoyl-CoA + Enzyme N6-(dihydrolipoyl)lysine <=> CoA + Enzyme N6-(S-propyldihydrolipoyl)lysine (R10998, EC 2.3.1.168). Catalysed by 2-oxoisovalerate dehydrogenase E2 component (dihydrolipoyl transacylase): J1899_14765.
* Fumarate <=> L-Aspartate. L-Aspartate <=> Fumarate + Ammonia (R00490, EC 4.3.1.1). Catalysed by aspartate ammonia-lyase: aspA (J1899_21645).
* L-Glutamate <=> L-Glutamine. L-Glutamine + H2O <=> L-Glutamate + Ammonia (R00256, EC 3.5.1.2, 6.3.5.5). Catalysed by carbamoyl-phosphate synthase large subunit: J1899_07435, carB; carbamoyl-phosphate synthase small subunit: J1899_07430, carA; phosphoribosylformylglycinamidine synthase subunit PurQ / glutaminase: purQ.
* 2-Oxoglutaramate <=> 2-Oxoglutarate. 2-Oxoglutaramate + H2O <=> 2-Oxoglutarate + Ammonia (R00269, EC 3.5.1.3). Catalysed by omega-amidase: J1899_08555.
* L-Glutamate <=> D-Glutamate (R00260, EC 5.1.1.3). Catalysed by glutamate racemase: racE (J1899_16465).
* 2-Oxoglutarate <=> L-Glutamate. 2 L-Glutamate + NADP+ <=> L-Glutamine + 2-Oxoglutarate + NADPH + H+ (R00114, EC 1.4.1.13). Catalysed by glutamate synthase (NADPH) large chain: J1899_04905.
* L-Glutamate <=> (S)-1-Pyrroline-5-carboxylate. (S)-1-Pyrroline-5-carboxylate + NAD+ + 2 H2O <=> L-Glutamate + NADH + H+ (R00707, EC 1.2.1.88). Catalysed by 1-pyrroline-5-carboxylate dehydrogenase: pruA.
* 2-Oxoglutarate <=> L-Glutamate. L-Glutamate + NAD+ + H2O <=> 2-Oxoglutarate + Ammonia + NADH + H+ (R00243, EC 1.4.1.2). Catalysed by glutamate dehydrogenase: J1899_14305.
* (4R)-4-Hydroxy-2-oxoglutarate <=> L-erythro-4-Hydroxyglutamate. L-erythro-4-Hydroxyglutamate + 2-Oxoglutarate <=> (4R)-4-Hydroxy-2-oxoglutarate + L-Glutamate (R05052, EC 2.6.1.1). Catalysed by aspartate aminotransferase: J1899_14005.
* L-erythro-4-Hydroxyglutamate <=> L-1-Pyrroline-3-hydroxy-5-carboxylate. L-1-Pyrroline-3-hydroxy-5-carboxylate + NAD+ + 2 H2O <=> L-erythro-4-Hydroxyglutamate + NADH + H+ (R04444, EC 1.2.1.88). Catalysed by 1-pyrroline-5-carboxylate dehydrogenase: pruA.
* L-erythro-4-Hydroxyglutamate <=> L-1-Pyrroline-3-hydroxy-5-carboxylate. L-1-Pyrroline-3-hydroxy-5-carboxylate + NADP+ + 2 H2O <=> L-erythro-4-Hydroxyglutamate + NADPH + H+ (R04445, EC 1.2.1.88). Catalysed by 1-pyrroline-5-carboxylate dehydrogenase: pruA.
* L-erythro-4-Hydroxyglutamate <=> L-4-Hydroxyglutamate semialdehyde. L-erythro-4-Hydroxyglutamate + NADH + H+ <=> L-4-Hydroxyglutamate semialdehyde + NAD+ + H2O (R05051, EC 1.2.1.88). Catalysed by 1-pyrroline-5-carboxylate dehydrogenase: pruA.
* (4R)-4-Hydroxy-2-oxoglutarate <=> L-erythro-4-Hydroxyglutamate. D-Aspartate + (4R)-4-Hydroxy-2-oxoglutarate <=> Oxaloacetate + L-erythro-4-Hydroxyglutamate (R05053, EC 2.6.1.21). Catalysed by D-alanine transaminase: dat (J1899_17250).
* Glyoxylate <=> Glycolate. Glycolate + Acceptor <=> Glyoxylate + Reduced acceptor (R00476, EC 1.1.99.14). Catalysed by glycolate dehydrogenase FAD-linked subunit: glcD; glycolate dehydrogenase iron-sulfur subunit: J1899_08475.
* Pyridoxine <=> Pyridoxine phosphate. ATP + Pyridoxine <=> ADP + Pyridoxine phosphate (R01909, EC 2.7.1.35). Catalysed by pyridoxine kinase: pdxK (J1899_21310).
* Glycine <=> L-2-Amino-3-oxobutanoic acid. Acetyl-CoA + Glycine <=> CoA + L-2-Amino-3-oxobutanoic acid (R00371, EC 2.3.1.29). Catalysed by glycine C-acetyltransferase: J1899_11460.
* Glycine <=> L-Threonine. L-Threonine <=> Glycine + Acetaldehyde (R00751, EC 4.1.2.48). Catalysed by threonine aldolase: J1899_05880.
* Ammonia <=> Hydroxylamine. Ammonia + NAD+ + H2O <=> Hydroxylamine + NADH + H+ (R00143, EC 1.7.99.1). Catalysed by hydroxylamine reductase: hcp (J1899_13930).
* L-Aspartate <=> D-Aspartate (R00491, EC 5.1.1.13). Catalysed by aspartate racemase: J1899_11045.
* (S)-Lactate <=> Acetate. (S)-Lactate + Oxygen <=> Acetate + CO2 + H2O (R00319, EC 1.13.12.4). Catalysed by lactate 2-monooxygenase: J1899_19100.
* Acetate <=> Acetyl adenylate. ATP + Acetate <=> Diphosphate + Acetyl adenylate (R00316, EC 6.2.1.1). Catalysed by acetyl-CoA synthetase: J1899_16970, acsA.
* Acetyl adenylate <=> Acetyl-CoA. Acetyl adenylate + CoA <=> AMP + Acetyl-CoA (R00236, EC 6.2.1.1). Catalysed by acetyl-CoA synthetase: J1899_16970, acsA.
* Acetaldehyde <=> Acetate. Acetaldehyde + NAD+ + H2O <=> Acetate + NADH + H+ (R00710, EC 1.2.1.3). Catalysed by aldehyde dehydrogenase (NAD+): J1899_05065, J1899_12310, J1899_19185.
* Pyruvate <=> Acetyl-CoA. Acetyl-CoA + Formate <=> CoA + Pyruvate (R00212, EC 2.3.1.54). Catalysed by formate C-acetyltransferase: pflB (J1899_12350).
* Pyruvate <=> (S)-Lactate. (S)-Lactate + NAD+ <=> Pyruvate + NADH + H+ (R00703, EC 1.1.1.27). Catalysed by L-lactate dehydrogenase: J1899_15115.
* Pyruvate <=> L-Cysteine. L-Cysteine + H2O <=> Hydrogen sulfide + Pyruvate + Ammonia (R00782, EC 4.4.1.1, 4.4.1.13). Catalysed by cysteine-S-conjugate beta-lyase: J1899_18050; cystathionine gamma-lyase / homocysteine desulfhydrase: J1899_15725.
* L-Cystine <=> Thiocysteine. L-Cystine + H2O <=> Pyruvate + Ammonia + Thiocysteine (R02408, EC 4.4.1.1, 4.4.1.13). Catalysed by cysteine-S-conjugate beta-lyase: J1899_18050; cystathionine gamma-lyase / homocysteine desulfhydrase: J1899_15725.
* L-Cysteate <=> 3-Sulfopyruvate. L-Cysteate + 2-Oxoglutarate <=> 3-Sulfopyruvate + L-Glutamate (R02433, EC 2.6.1.1). Catalysed by aspartate aminotransferase: J1899_14005.
* Pyruvate <=> D-Alanine. D-Alanine + 2-Oxoglutarate <=> Pyruvate + D-Glutamate (R01148, EC 2.6.1.21). Catalysed by D-alanine transaminase: dat.
* D-Alanine <=> D-Alanyl-D-alanine. ATP + 2 D-Alanine <=> ADP + Orthophosphate + D-Alanyl-D-alanine (R01150, EC 6.3.2.4). Catalysed by D-alanine-D-alanine ligase: J1899_01845.
* Pyruvate <=> D-Alanine. D-Amino acid + Pyruvate <=> 2-Oxo acid + D-Alanine (R01344, EC 2.6.1.21). Catalysed by D-alanine transaminase: dat.
* Pyruvate <=> Mercaptopyruvate. Mercaptopyruvate + Thioredoxin <=> Hydrogen sulfide + Pyruvate + Thioredoxin disulfide (R03105, EC 2.8.1.2). Catalysed by thiosulfate/3-mercaptopyruvate sulfurtransferase: J1899_13815.
* 3-Sulfinylpyruvate <=> 3-Sulfino-L-alanine. 3-Sulfino-L-alanine + 2-Oxoglutarate <=> 3-Sulfinylpyruvate + L-Glutamate (R02619, EC 2.6.1.1). Catalysed by aspartate aminotransferase: J1899_14005.
* L-Cysteine + [Enzyme]-cysteine <=> [Enzyme]-S-sulfanylcysteine. [Enzyme]-cysteine + L-Cysteine <=> [Enzyme]-S-sulfanylcysteine + L-Alanine (R07460, EC 2.8.1.7). Catalysed by cysteine desulfurase: J1899_15860, J1899_16985.
* Taurine <=> Sulfoacetaldehyde. Taurine + Pyruvate <=> Sulfoacetaldehyde + L-Alanine (R05652, EC 2.6.1.77). Catalysed by taurine-pyruvate aminotransferase: J1899_05040.
* Mercaptopyruvate <=> L-Cysteine. L-Cysteine + 2-Oxoglutarate <=> Mercaptopyruvate + Glutamate (R00896, EC 2.6.1.1). Catalysed by aspartate aminotransferase: J1899_14005.
* Phosphoenolpyruvate <=> Pyruvate. Nucleoside triphosphate + Pyruvate <=> NDP + Phosphoenolpyruvate (R02320, EC 2.7.1.40). Catalysed by pyruvate kinase: pyk.
* Glyoxylate <=> Glycolate. Glycolate + NAD+ <=> Glyoxylate + NADH + H+ (R00717, EC 1.1.1.26). Catalysed by glyoxylate reductase: J1899_02455.
* 2-Oxoglutarate <=> Succinyl-CoA. 2-Oxoglutarate + CoA + NAD+ <=> Succinyl-CoA + CO2 + NADH + H+ (R08549, EC 1.2.1.105). Catalysed by 2-oxoglutarate dehydrogenase E1 component: J1899_11700, J1899_12480; dihydrolipoyl dehydrogenase: lpdA; 2-oxoglutarate dehydrogenase E2 component (dihydrolipoamide succinyltransferase): odhB.
* D-Glutamate <=> D-Glutamine. D-Glutamine + H2O <=> D-Glutamate + Ammonia (R01579, EC 3.5.1.2). Catalysed by phosphoribosylformylglycinamidine synthase subunit PurQ / glutaminase: purQ.
* trans,trans-Farnesyl diphosphate <=> Squalene. 2 trans,trans-Farnesyl diphosphate + NADPH + H+ <=> Squalene + 2 Diphosphate + NADP+ (R06223, EC 2.5.1.21). Catalysed by farnesyl-diphosphate farnesyltransferase: J1899_04780.
* 2-Hydroxy-6-oxoocta-2,4,7-trienoate <=> 3-Vinylcatechol. 3-Vinylcatechol + Oxygen <=> 2-Hydroxy-6-oxoocta-2,4,7-trienoate (R05404, EC 1.13.11.2). Catalysed by catechol 2,3-dioxygenase: J1899_01685.
* 2-Methylpropanoyl-CoA <=> 2-Methylprop-2-enoyl-CoA. 2-Methylpropanoyl-CoA + Acceptor <=> 2-Methylprop-2-enoyl-CoA + Reduced acceptor (R02661, EC 1.3.8.1). Catalysed by butyryl-CoA dehydrogenase: J1899_21080.
* (S)-3-Hydroxyisobutyrate <=> (S)-Methylmalonate semialdehyde. (S)-3-Hydroxyisobutyrate + NAD+ <=> (S)-Methylmalonate semialdehyde + NADH + H+ (R05066, EC 1.1.1.31). Catalysed by 3-hydroxyisobutyrate dehydrogenase: J1899_11860.
* (S)-Methylmalonate semialdehyde <=> Propanoyl-CoA. (S)-Methylmalonate semialdehyde + CoA + NAD+ <=> Propanoyl-CoA + CO2 + NADH + H+ (R00935, EC 1.2.1.27). Catalysed by malonate-semialdehyde dehydrogenase (acetylating) / methylmalonate-semialdehyde dehydrogenase: J1899_05045, J1899_11855.
* (S)-Methylmalonate semialdehyde <=> Methylmalonate. (S)-Methylmalonate semialdehyde + NAD+ + H2O <=> Methylmalonate + NADH + H+ (R03869, EC 1.2.1.3). Catalysed by aldehyde dehydrogenase (NAD+): J1899_05065, J1899_12310, J1899_19185.
* (S)-Methylmalonate semialdehyde <=> L-3-Aminoisobutanoate. L-3-Aminoisobutanoate + 2-Oxoglutarate <=> (S)-Methylmalonate semialdehyde + L-Glutamate (R04188, EC 2.6.1.22). Catalysed by 4-aminobutyrate aminotransferase / (S)-3-amino-2-methylpropionate transaminase / 5-aminovalerate transaminase: gabT.
* 2-Methylpropanoyl-CoA <=> [Dihydrolipoyllysine-residue (2-methylpropanoyl)transferase] S-(2-methylpropanoyl)dihydrolipoyllysine. 2-Methylpropanoyl-CoA + Enzyme N6-(dihydrolipoyl)lysine <=> CoA + [Dihydrolipoyllysine-residue (2-methylpropanoyl)transferase] S-(2-methylpropanoyl)dihydrolipoyllysine (R02662, EC 2.3.1.168). Catalysed by 2-oxoisovalerate dehydrogenase E2 component (dihydrolipoyl transacylase): J1899_14765.
* D-Phenylalanine <=> Phenylpyruvate. D-Phenylalanine + 2-Oxoglutarate <=> Phenylpyruvate + D-Glutamate (R01582, EC 2.6.1.21). Catalysed by D-alanine transaminase: dat.
* 2-Phenylacetamide <=> Phenylacetic acid. 2-Phenylacetamide + H2O <=> Phenylacetic acid + Ammonia (R02540, EC 3.5.1.4). Catalysed by amidase: J1899_05070, J1899_11115.
* 4-Hydroxyphenylacetate <=> 3,4-Dihydroxyphenylacetate. 4-Hydroxyphenylacetate + Oxygen + NADH + H+ <=> 3,4-Dihydroxyphenylacetate + NAD+ + H2O (R02698, EC 1.14.14.9). Catalysed by 4-hydroxyphenylacetate 3-monooxygenase: hpaB (J1899_15635).
* Mandelonitrile <=> Prunasin. Prunasin + H2O <=> Mandelonitrile + D-Glucose (R02558, EC 3.2.1.21). Catalysed by beta-glucosidase: J1899_02325.
* Prunasin <=> Amygdalin. Prunasin + D-Glucose <=> Amygdalin + H2O (R02985, EC 3.2.1.21). Catalysed by beta-glucosidase: J1899_02325.
* Quercetin <=> Isoquercitrin. Isoquercitrin + H2O <=> Quercetin + beta-D-Glucose (R13065, EC 3.2.1.21). Catalysed by beta-glucosidase: J1899_02325.
* Itaconate <=> Itaconyl-CoA. ATP + Itaconate + CoA <=> ADP + Orthophosphate + Itaconyl-CoA (R02404, EC 6.2.1.5). Catalysed by succinyl-CoA synthetase alpha subunit: sucD; succinyl-CoA synthetase beta subunit: sucC.
* Glycerone phosphate <=> Methylglyoxal. Glycerone phosphate <=> Methylglyoxal + Orthophosphate (R01016, EC 4.2.3.3). Catalysed by methylglyoxal synthase: J1899_14060.
* D-Ribulose 5-phosphate <=> D-Ribulose. ATP + D-Ribulose <=> ADP + D-Ribulose 5-phosphate (R01526, EC 2.7.1.16). Catalysed by L-ribulokinase: araB (J1899_10910), araB (J1899_20225).
* GTP <=> Guanosine 3'-diphosphate 5'-triphosphate. ATP + GTP <=> AMP + Guanosine 3'-diphosphate 5'-triphosphate (R00429, EC 2.7.6.5). Catalysed by GTP diphosphokinase / guanosine-3',5'-bis(diphosphate) 3'-diphosphatase: J1899_15960; GTP pyrophosphokinase: J1899_03575, J1899_07625.
* Guanosine 3'-diphosphate 5'-triphosphate <=> Guanosine 3',5'-bis(diphosphate). Guanosine 3'-diphosphate 5'-triphosphate + H2O <=> Guanosine 3',5'-bis(diphosphate) + Orthophosphate (R03409, EC 3.6.1.11, 3.6.1.40). Catalysed by exopolyphosphatase / guanosine-5'-triphosphate,3'-diphosphate pyrophosphatase: J1899_10855.
* Guanosine 3',5'-bis(diphosphate) <=> GDP. Guanosine 3',5'-bis(diphosphate) + H2O <=> GDP + Diphosphate (R00336, EC 3.1.7.2). Catalysed by GTP diphosphokinase / guanosine-3',5'-bis(diphosphate) 3'-diphosphatase: J1899_15960.
* GDP <=> GTP. GTP + Pyruvate <=> GDP + Phosphoenolpyruvate (R00430, EC 2.7.1.40). Catalysed by pyruvate kinase: pyk.
* Guanosine <=> Guanine. Guanosine + H2O <=> Guanine + D-Ribose (R01677, EC 3.2.2.1). Catalysed by purine nucleosidase: J1899_13560.
* Guanine <=> GMP. GMP + Diphosphate <=> Guanine + 5-Phospho-alpha-D-ribose 1-diphosphate (R01229, EC 2.4.2.22, 2.4.2.8). Catalysed by hypoxanthine phosphoribosyltransferase: hpt (J1899_00405); xanthine phosphoribosyltransferase: J1899_13840.
* Xanthosine <=> Xanthine. Xanthosine + H2O <=> Xanthine + D-Ribose (R02143, EC 3.2.2.1). Catalysed by purine nucleosidase: J1899_13560.
* Xanthine <=> Xanthosine 5'-phosphate. Xanthosine 5'-phosphate + Diphosphate <=> Xanthine + 5-Phospho-alpha-D-ribose 1-diphosphate (R02142, EC 2.4.2.22, 2.4.2.8). Catalysed by hypoxanthine phosphoribosyltransferase: hpt; xanthine phosphoribosyltransferase: J1899_13840.
* Xanthosine 5'-phosphate <=> Xanthosine. Xanthosine 5'-phosphate + H2O <=> Xanthosine + Orthophosphate (R02719, EC 3.1.3.5). Catalysed by 5'-nucleotidase / UDP-sugar diphosphatase: J1899_16490.
* Xanthosine <=> Xanthine. Xanthosine + Orthophosphate <=> Xanthine + alpha-D-Ribose 1-phosphate (R02297, EC 2.4.2.1). Catalysed by purine-nucleoside phosphorylase: J1899_14510; purine-nucleoside phosphorylase: deoD.
* dGTP <=> dGMP. dGTP + H2O <=> dGMP + Diphosphate (R01855, EC 3.6.1.-). Catalysed by XTP/dITP diphosphohydrolase: J1899_16445.
* Deoxyguanosine <=> dGMP. ATP + Deoxyguanosine <=> ADP + dGMP (R01967, EC 2.7.1.113). Catalysed by deoxyguanosine kinase: J1899_00110.
* Deoxyguanosine <=> dGMP. dGMP + H2O <=> Deoxyguanosine + Orthophosphate (R01968, EC 3.1.3.5). Catalysed by 5'-nucleotidase / UDP-sugar diphosphatase: J1899_16490.
* Deoxyguanosine <=> Guanine. Deoxyguanosine + Orthophosphate <=> Guanine + 2-Deoxy-D-ribose 1-phosphate (R01969, EC 2.4.2.1). Catalysed by purine-nucleoside phosphorylase: J1899_14510; purine-nucleoside phosphorylase: deoD.
* GTP <=> dGTP. GTP + Formate <=> dGTP + CO2 + H2O (R11633, EC 1.1.98.6). Catalysed by ribonucleoside-triphosphate reductase (formate): J1899_11840.
* Dihydrofolate <=> Folate. Dihydrofolate + NAD+ <=> Folate + NADH + H+ (R02235, EC 1.5.1.3). Catalysed by dihydrofolate reductase: J1899_13590.
* Folate <=> Tetrahydrofolate. Tetrahydrofolate + 2 NAD+ <=> Folate + 2 NADH + 2 H+ (R00937, EC 1.5.1.3). Catalysed by dihydrofolate reductase: J1899_13590.
* Tetrahydrofolate <=> 10-Formyltetrahydrofolate. 10-Formyltetrahydrofolate + H2O <=> Formate + Tetrahydrofolate (R00944, EC 3.5.1.10). Catalysed by formyltetrahydrofolate deformylase: purU (J1899_04745).
* Folinic acid <=> 5,10-Methenyltetrahydrofolate. ATP + Folinic acid + H+ <=> ADP + Orthophosphate + 5,10-Methenyltetrahydrofolate (R02301, EC 6.3.3.2). Catalysed by 5-formyltetrahydrofolate cyclo-ligase: J1899_15125.
* Tetrahydrofolate <=> 10-Formyltetrahydrofolate. L-Methionyl-tRNA + 10-Formyltetrahydrofolate <=> Tetrahydrofolate + N-Formylmethionyl-tRNA (R03940, EC 2.1.2.9). Catalysed by methionyl-tRNA formyltransferase: J1899_09385.
* Tetrahydrofolate <=> 5,10-Methenyltetrahydrofolate. 5'-Phosphoribosylglycinamide + 5,10-Methenyltetrahydrofolate + H2O <=> 5'-Phosphoribosyl-N-formylglycinamide + Tetrahydrofolate (R04326, EC 2.1.2.2). Catalysed by phosphoribosylglycinamide formyltransferase 1: purN.
* Folate <=> Tetrahydrofolate. Tetrahydrofolate + 2 NADP+ <=> Folate + 2 NADPH + 2 H+ (R00940, EC 1.5.1.3). Catalysed by dihydrofolate reductase: J1899_13590.
* Dihydrofolate <=> Folate. Dihydrofolate + NADP+ <=> Folate + NADPH + H+ (R02236, EC 1.5.1.3). Catalysed by dihydrofolate reductase: J1899_13590.
* L-Methionine <=> Methanethiol. O-Acetyl-L-homoserine + Methanethiol <=> L-Methionine + Acetate (R00651, EC 2.5.1.49). Catalysed by O-acetylhomoserine (thiol)-lyase: J1899_18875.
* Thiosulfate <=> Sulfite. Thiosulfate + Cyanide ion <=> Sulfite + Thiocyanate (R01931, EC 2.8.1.1). Catalysed by thiosulfate/3-mercaptopyruvate sulfurtransferase: J1899_13815.
* Adenosine <=> Adenine. Adenosine + H2O <=> Adenine + D-Ribose (R01245, EC 3.2.2.1). Catalysed by purine nucleosidase: J1899_13560.
* Adenosine <=> Adenine. Adenosine + Orthophosphate <=> Adenine + alpha-D-Ribose 1-phosphate (R01561, EC 2.4.2.1). Catalysed by purine-nucleoside phosphorylase: J1899_14510; purine-nucleoside phosphorylase: deoD; purine-nucleoside/S-methyl-5'-thioadenosine phosphorylase / adenosine deaminase: pgeF.
* AMP <=> Adenine. AMP + Diphosphate <=> Adenine + 5-Phospho-alpha-D-ribose 1-diphosphate (R00190, EC 2.4.2.7). Catalysed by adenine phosphoribosyltransferase: J1899_15965.
* dATP <=> dADP. dATP + Pyruvate <=> dADP + Phosphoenolpyruvate (R01138, EC 2.7.1.40). Catalysed by pyruvate kinase: pyk.
* dADP <=> dAMP. ATP + dAMP <=> ADP + dADP (R01547, EC 2.7.4.3). Catalysed by adenylate kinase: J1899_00825.
* dAMP <=> Deoxyadenosine. dAMP + H2O <=> Deoxyadenosine + Orthophosphate (R02088, EC 3.1.3.5). Catalysed by 5'-nucleotidase / UDP-sugar diphosphatase: J1899_16490.
* Deoxyadenosine <=> Adenine. Deoxyadenosine + Orthophosphate <=> Adenine + 2-Deoxy-D-ribose 1-phosphate (R02557, EC 2.4.2.1). Catalysed by purine-nucleoside phosphorylase: J1899_14510; purine-nucleoside phosphorylase: deoD.
* dAMP <=> Deoxyadenosine. ATP + Deoxyadenosine <=> ADP + dAMP (R02089, EC 2.7.1.76). Catalysed by deoxyadenosine/deoxycytidine kinase: J1899_00105.
* ATP <=> dATP. ATP + Formate <=> dATP + CO2 + H2O (R11634, EC 1.1.98.6). Catalysed by ribonucleoside-triphosphate reductase (formate): J1899_11840.
* Dimethyl sulfone <=> Methanesulfonic acid. Dimethyl sulfone + 2 Reduced FMN + 2 Oxygen <=> Methanesulfonic acid + Formaldehyde + 2 FMN + 2 H2O (R10203, EC 1.14.14.35). Catalysed by dimethylsulfone monooxygenase: J1899_15615.
* L-Methionine <=> Methanethiol. L-Methionine + H2O <=> Methanethiol + Ammonia + 2-Oxobutanoate (R00654, EC 4.4.1.11). Catalysed by methionine-gamma-lyase: megL (J1899_17015).
* L-Methionine <=> L-Methionine S-oxide. L-Methionine + Thioredoxin disulfide + H2O <=> L-Methionine S-oxide + Thioredoxin (R02025, EC 1.8.4.14). Catalysed by L-methionine (R)-S-oxide reductase: J1899_17010.
* Cob(I)yrinate a,c diamide <=> Adenosyl cobyrinate a,c diamide. Cob(I)yrinate a,c diamide + ATP <=> Adenosyl cobyrinate a,c diamide + Triphosphate (R05220, EC 2.5.1.17). Catalysed by cob(I)alamin adenosyltransferase: J1899_01825.
* 1-(5'-Phosphoribosyl)-5-amino-4-imidazolecarboxamide <=> 5-Amino-4-imidazolecarboxyamide. 1-(5'-Phosphoribosyl)-5-amino-4-imidazolecarboxamide + Diphosphate <=> 5-Amino-4-imidazolecarboxyamide + 5-Phospho-alpha-D-ribose 1-diphosphate (R04378, EC 2.4.2.7). Catalysed by adenine phosphoribosyltransferase: J1899_15965.
* Inosine <=> Hypoxanthine. Inosine + H2O <=> Hypoxanthine + D-Ribose (R01770, EC 3.2.2.1). Catalysed by purine nucleosidase: J1899_13560.
* Hypoxanthine <=> Adenine. Adenine + H2O <=> Hypoxanthine + Ammonia (R01244, EC 3.5.4.2). Catalysed by adenine deaminase: ade (J1899_01635), J1899_02690.
* Hypoxanthine <=> Deoxyinosine. Deoxyinosine + Orthophosphate <=> Hypoxanthine + 2-Deoxy-D-ribose 1-phosphate (R02748, EC 2.4.2.1). Catalysed by purine-nucleoside phosphorylase: J1899_14510; purine-nucleoside phosphorylase: deoD.
* IMP <=> Hypoxanthine. IMP + Diphosphate <=> Hypoxanthine + 5-Phospho-alpha-D-ribose 1-diphosphate (R01132, EC 2.4.2.8). Catalysed by hypoxanthine phosphoribosyltransferase: hpt.
* IMP <=> GMP. IMP + Ammonia + NADP+ <=> GMP + NADPH + H+ (R01134, EC 1.7.1.7). Catalysed by GMP reductase: guaC (J1899_21550).
* Dimethylallyl diphosphate <=> tRNA containing 6-isopentenyladenosine. Dimethylallyl diphosphate + tRNA adenine <=> Diphosphate + tRNA containing 6-isopentenyladenosine (R01122, EC 2.5.1.75). Catalysed by tRNA dimethylallyltransferase: miaA (J1899_10155).
* 3-Methyl-2-oxobutanoic acid <=> L-Valine. L-Valine + H2O + NAD+ <=> 3-Methyl-2-oxobutanoic acid + Ammonia + NADH + H+ (R01434, EC 1.4.1.9). Catalysed by leucine dehydrogenase: bcd (J1899_14790).
* 3-Methyl-2-oxobutanoic acid <=> [Dihydrolipoyllysine-residue (2-methylpropanoyl)transferase] S-(2-methylpropanoyl)dihydrolipoyllysine. 3-Methyl-2-oxobutanoic acid + Enzyme N6-(lipoyl)lysine <=> [Dihydrolipoyllysine-residue (2-methylpropanoyl)transferase] S-(2-methylpropanoyl)dihydrolipoyllysine + CO2 (R01701, EC 1.2.4.4). Catalysed by 2-oxoisovalerate dehydrogenase E1 component subunit alpha: J1899_14775; 2-oxoisovalerate dehydrogenase E1 component subunit beta: J1899_14770.
* 2-Oxobutanoate <=> Propanoyl-CoA. 2-Oxobutanoate + CoA <=> Propanoyl-CoA + Formate (R06987, EC 2.3.1.54). Catalysed by formate C-acetyltransferase: pflB.
* 2-Oxobutanoate <=> 2-(alpha-Hydroxypropyl)thiamine diphosphate. 2-Oxobutanoate + Thiamin diphosphate <=> 2-(alpha-Hydroxypropyl)thiamine diphosphate + CO2 (R10996, EC 1.2.4.4). Catalysed by 2-oxoisovalerate dehydrogenase E1 component subunit alpha: J1899_14775; 2-oxoisovalerate dehydrogenase E1 component subunit beta: J1899_14770.
* 2-(alpha-Hydroxypropyl)thiamine diphosphate <=> Enzyme N6-(S-propyldihydrolipoyl)lysine. 2-(alpha-Hydroxypropyl)thiamine diphosphate + Enzyme N6-(lipoyl)lysine <=> Enzyme N6-(S-propyldihydrolipoyl)lysine + Thiamin diphosphate (R10997, EC 1.2.4.4). Catalysed by 2-oxoisovalerate dehydrogenase E1 component subunit alpha: J1899_14775; 2-oxoisovalerate dehydrogenase E1 component subunit beta: J1899_14770.
* (S)-3-Methyl-2-oxopentanoic acid <=> L-Isoleucine. L-Isoleucine + NAD+ + H2O <=> (S)-3-Methyl-2-oxopentanoic acid + Ammonia + NADH + H+ (R02196, EC 1.4.1.9). Catalysed by leucine dehydrogenase: bcd.

Name of this pathway: Metabolic pathways - Cytobacillus gottheilii
KEGG pathway cgot01100
